2025039.0 (lanl/friendlyNets): Exchange and demand reactions
Organism: Pseudolactococcus reticulitermitis
84 reactions.

Boundary reactions, extracellular space, both ways: L-methionine R-oxide; Pb; PPi; H+; Salicin; Cd2+; Cbl; GLUM; D-Fructose; Cu2+; L-Leucine; D-Mannitol; NH3; L-Arginine; Ornithine; hexanesulfonate; Maltose; K+; Glycerol; Phosphate; L-Methionine; Zn2+; Sucrose; ethanesulfonate; Dulcose; Taurine; Spermidine; D-Methionine; N-Acetyl-D-glucosamine; Gly-Cys; Ursin; LACT; Putrescine; XAN; Riboflavin; L-Cysteine; Amylotriose; Sorbitol; Vitamin B12r; D-Mannose; Fe2+; Isethionate; butanesulfonate; BET; Formate; Na+; Mn2+; Co2+; L-Methionine S-oxide; 2-Oxoglutarate; Hg2+; L-Cysteate; D-Glucose; MOPS; TRHL; Sulfoacetate; Mg; Maltohexaose; L-Isoleucine; BIOT; Vitamin B12; methanesulfonate; Uracil; L-Glutamine; L-Valine; CELB; Ciliatine; Calomide; N-Acetylmuramate; H2O; fe3; O2; CO2.

Boundary reactions, cytosol, leaves the system: Biomass; glycogen(n-1); S-Adenosyl-4-methylthio-2-oxobutanoate.

Boundary reactions, extracellular space, enters the system: Thiamin; GSH; Ca2+; Heme; Dephospho-CoA; Cl-; 1,2-Diacyl-sn-glycerol dioctadecanoyl.

Boundary reactions, extracellular space, leaves the system: 7-8-Diaminononanoate.